One subsystem of Model Exported from COBRA Toolbox (emilpaulitz/PCM), a genome-scale metabolic model of an organism or community that the file does not name: 5 reactions and 1 gene.

reaction | equation | compartment | EC | gene rule | PMID
violaxanthin-neoxanthin isomerase (epoxide-opening) | Violaxanthin <=> neoxanthin | chloroplast | 5.3.99.9 | - | -
rxn04758 | neoxanthin <=> 9'-cis-Neoxanthin | chloroplast | 1.14.15.24 | - | -
9'-cis-Neoxanthin:9-cis-epoxycarotenoid dioxygenase | O2, oxygen + 9'-cis-Neoxanthin <=> Xanthoxin + C25-Allenic-apo-aldehyde | chloroplast | 1.13.11.51 | LOC120070234 | -
Xanthoxin transporter, precursor for ABA production | Xanthoxin [chloroplast] => Xanthoxin [cytosol] | several | - | - | -
Boundary reactions, chloroplast, leaves the system: C25-Allenic-apo-aldehyde.

Subsystem: ABA precursors